One subsystem of sample_data (opencobra/cobratoolbox), a genome-scale metabolic model of an organism or community that the file does not name: 78 reactions.

1. demand NADH, EC 1.8.1.15
   NADH -> H+ + NAD+  (cytosol)

Boundary reactions, extracellular space, leaves the system: 3',5'-Cyclic GMP; 5-Oxoproline; Adenine; Adenosine; 2-Oxoglutarate; L-Alanine; arab-L; L-Arginine; asn-L; cAMP; Cys Gly C5H10N2O3S; Citrate; L-Cysteine; cyssg; Cytidine; Dehydroascorbate; D-Fructose; Fumarate; D-Galactose; D-Glucosamine; D-Glucose; L-Glutamine; 5-L-Glutamyl-L-alanine; Glycine; Guanosine; Oxidized glutathione; Reduced glutathione; L-Homocysteine; his-L; Hypoxanthine; ile-L; Inosine; L-Lactate; leu-L; lys-L; L-Malate; D-Mannose; L-Methionine; D-Mannitol; nac; Orotate C5H3N2O4; L-Phenylalanine; Putrescine; Pyruvate; rib-D; ser-L; Spermidine; Spermine; thr-L; trp-L; tyr-L; Urate C5H4N4O3; Urea; Uridine; val-L; Xanthine; Xylitol C5H12O5; xylu-D.

Boundary reactions, extracellular space, both ways: Calcium; Chloride; CO2; H+; H2O; Hydrogen peroxide; Bicarbonate; potassium; Sodium; Ammonium; O2; Phosphate.

Boundary reactions, cytosol, leaves the system: Acetate; Superoxide anion.

Boundary reactions, cytosol, both ways: Acetyl-CoA; Band membrane protein (universal, erythrocyte --> 2.1,3,4.1); Band membrane protein (methylated, universal, erythrocyte -> 2.1,3,4.1); Coenzyme A; Formate.

Subsystem: Ignore